lysine degradation II in an organism or community that the file does not name
Subsystem of Core_model_1_0_0_alpha (Subasree514/Flux_Simulations), a genome-scale metabolic model of an organism or community that the file does not name. It holds 6 reactions.

1. 1.5.1.8-RXN (1.5.1.8_RXN_c)
   H+ + 2-KETOGLUTARATE + NADPH + L-Lysine => NADP + H2O + Saccharopine  (cytoplasm)

2. 1.5.1.9-RXN (1.5.1.9_RXN_c)
   NAD + H2O + Saccharopine => H+ + L-Glutamate + Allysine + NADH  (cytoplasm)

3. GLUTACONYL-COA-DECARBOXYLASE-RXN (GLUTACONYL_COA_DECARBOXYLASE_RXN_x)
   H+ + GLUTACONYL-COA => CARBON-DIOXIDE + CROTONYL-COA  (peroxisome)

4. 3-HYDROXBUTYRYL-COA-DEHYDRATASE-RXN:NIL (3_HYDROXBUTYRYL_COA_DEHYDRATASE_RXN_x), EC 4.2.1.55
   CROTONYL-COA + H2O => (3R)-3-hydroxybutanoyl-CoA  (peroxisome)

5. BHBDCLOS-RXN:NIL (BHBDCLOS_RXN_x), EC 1.1.1.35
   (3R)-3-hydroxybutanoyl-CoA + NAD => ACETOACETYL-COA + H+ + NADH  (peroxisome)

6. GLUTARYL-COA-DEHYDROG-RXN (GLUTARYL_COA_DEHYDROG_RXN_m)
   UBIQUINONE [mitochondrion innermembrane interacting with cristal space] + GLUTARYL-COA [mitochondrion] => GLUTACONYL-COA [mitochondrion] + UBIQUINOL [mitochondrion innermembrane interacting with cristal space]